One subsystem of Path2Models BMID000000141542, a genome-scale metabolic model of Brucella suis (strain ATCC 23445 / NCTC 10510): 25 reactions and 51 genes.
The model assigns no subsystems; reactions are grouped by the KEGG pathway of their KEGG reaction, so a group may be only a fragment of its pathway. Arrows are two-way because the pipeline did not curate directions.

- (6S)-5,6,7,8-tetrahydrofolate + N-formylmethionyl-tRNA(fMet) <-> 10-formyltetrahydrofolate(2-) + Met-tRNA(Met) in the intracellular. 10-Formyltetrahydrofolate:L-methionyl-tRNA N-formyltransferase (EC 2.1.2.9), encoded by BSUIS_B1029.
- H(+) + diphosphate(3-) + AMP + Met-tRNA(Met) <-> ATP + L-methionine zwitterion + tRNA(Met) in the intracellular. L-Methionine:tRNAMet ligase (AMP-forming) (EC 6.1.1.10), encoded by BSUIS_A1039 or MetaCyc_GJIC_1030_MONOMER.
- H(+) + ATP + L-cysteine zwitterion + tRNA(Cys) <-> diphosphate(3-) + AMP + L-cysteinyl-tRNA(Cys) in the intracellular. L-Cysteine:tRNA(Cys) ligase (AMP-forming) (EC 6.1.1.16), encoded by BSUIS_A0705 or MetaCyc_GJIC_698_MONOMER.
- ATP + L-glutamate + tRNA(Glu) <-> diphosphate(3-) + AMP + L-glutamyl-tRNA(Glu) in the intracellular. L-glutamate:tRNA(Glu) ligase (AMP-forming) (EC 6.1.1.17, 6.1.1.24), encoded by BSUIS_A1059 or BSUIS_A1195 or MetaCyc_GJIC_1050_MONOMER or MetaCyc_GJIC_1186_MONOMER.
- H2O + ATP + L-glutamine zwitterion + L-glutamyl-tRNA(Glu) <-> 2 H(+) + ADP + L-glutamate + Gln-tRNA(Gln) + phosphate in the intracellular. Glu-tRNA(Gln):L-glutamine amido-ligase(ADP-forming) (EC 6.3.5.7), encoded by BSUIS_A0603 or BSUIS_A0939 or BSUIS_B0591 or BSUIS_B0592 or MetaCyc_GJIC_2600_MONOMER or MetaCyc_GJIC_2601_MONOMER or MetaCyc_GJIC_931_MONOMER.
- H(+) + diphosphate(3-) + AMP + Gln-tRNA(Gln) <-> ATP + L-glutamine zwitterion + tRNA(Gln) in the intracellular. L-Glutamine:tRNA(Gln) ligase (AMP-forming) (EC 6.1.1.18), no gene assigned.
- H2O + ATP + L-glutamine zwitterion + L-aspartyl-tRNA(Asn) <-> 2 H(+) + ADP + L-glutamate + Asn-tRNA(Asn) + phosphate in the intracellular. Asp-tRNA(Asn):L-glutamine amido-ligase (ADP-forming) (EC 6.3.5.6), encoded by BSUIS_A0603 or BSUIS_A0939 or BSUIS_B0591 or BSUIS_B0592.
- H(+) + diphosphate(3-) + AMP + Asn-tRNA(Asn) <-> L-asparagine zwitterion + ATP + tRNA(Asn) in the intracellular. L-Asparagine:tRNA(Asn) ligase (AMP-forming) (EC 6.1.1.22), no gene assigned.
- H(+) + ATP + tRNA(Gln) + L-glutamate <-> diphosphate(3-) + AMP + L-glutamyl-tRNA(Glu) in the intracellular. L-Glutamate:tRNA(Gln) ligase (AMP-forming) (EC 6.1.1.24), encoded by MetaCyc_GJIC_1186_MONOMER.
- H(+) + diphosphate(3-) + AMP + L-isoleucyl-tRNA(Ile) <-> L-isoleucine zwitterion + ATP + tRNA(Ile) in the intracellular. L-Isoleucine:tRNA(Ile) ligase (AMP-forming) (EC 6.1.1.5), encoded by BSUIS_B0205 or MetaCyc_GJIC_2217_MONOMER.
- H(+) + diphosphate(3-) + AMP + L-histidyl-tRNA(His) <-> L-histidine zwitterion + ATP + tRNA(His) in the intracellular. L-Histidine:tRNA(His) ligase (AMP-forming) (EC 6.1.1.21), encoded by BSUIS_B0190 or MetaCyc_GJIC_2202_MONOMER.
- H(+) + diphosphate(3-) + AMP + L-phenylalanyl-tRNA(Phe) <-> ATP + tRNA(Phe) + L-phenylalanine in the intracellular. L-Phenylalanine:tRNA(Ala) ligase (AMP-forming) (EC 6.1.1.20), encoded by BSUIS_A1962 or BSUIS_A1963 or MetaCyc_GJIC_1952_MONOMER or MetaCyc_GJIC_1953_MONOMER.
- 2 H(+) + diphosphate(3-) + AMP + Arg-tRNA(Arg) <-> ATP + L-argininium(1+) + tRNA(Arg) in the intracellular. L-Arginine:tRNA(Arg) ligase (AMP-forming) (EC 6.1.1.19), encoded by BSUIS_A0915 or MetaCyc_GJIC_907_MONOMER.
- H(+) + diphosphate(3-) + AMP + glycyl-tRNA(Gly) <-> glycine + ATP + tRNA(Gly) in the intracellular. glycine:tRNA(Gly) ligase (AMP-forming) (EC 6.1.1.14), encoded by BSUIS_A0429 or BSUIS_A0430 or MetaCyc_GJIC_426_MONOMER or MetaCyc_GJIC_427_MONOMER.
- ATP + L-aspartate(1-) + tRNA(Asp) <-> diphosphate(3-) + AMP + L-aspartyl-tRNA(Asn) in the intracellular. L-Aspartate:tRNA(Asp) ligase (AMP-forming) (EC 6.1.1.12, 6.1.1.23), encoded by BSUIS_A0786 or MetaCyc_GJIC_778_MONOMER.
- H(+) + diphosphate(3-) + AMP + L-seryl-tRNA(Ser) <-> ATP + L-serine + tRNA(Ser) in the intracellular. L-Serine:tRNA(Ser) ligase (AMP-forming) (EC 6.1.1.11), encoded by BSUIS_A0923 or MetaCyc_GJIC_915_MONOMER.
- H(+) + ATP + L-serine + tRNA(Sec) <-> diphosphate(3-) + AMP + L-seryl-tRNA(Sec) in the intracellular. L-serine:tRNASec ligase (AMP-forming) (EC 6.1.1.11), encoded by BSUIS_A0923 or MetaCyc_GJIC_915_MONOMER.
- H(+) + diphosphate(3-) + AMP + L-valyl-tRNA(Val) <-> L-valine zwitterion + ATP + tRNA(Val) in the intracellular. L-Valine:tRNAVal ligase (AMP-forming) (EC 6.1.1.9), encoded by BSUIS_A0987 or MetaCyc_GJIC_978_MONOMER.
- H(+) + diphosphate(3-) + AMP + Ala-tRNA(Ala) <-> ATP + L-alanine zwitterion + tRNA(Ala) in the intracellular. L-Alanine:tRNA(Ala) ligase (AMP-forming) (EC 6.1.1.7), encoded by BSUIS_A1249 or MetaCyc_GJIC_1089_MONOMER or MetaCyc_GJIC_1240_MONOMER.
- H(+) + ATP + L-lysinium(1+) + MNXM95609 <-> diphosphate(3-) + AMP + L-lysyl-tRNA(Lys) in the intracellular. L-Lysine:tRNALys ligase (AMP-forming) (EC 6.1.1.6), encoded by BSUIS_B0782 or MetaCyc_GJIC_2785_MONOMER.
- H(+) + diphosphate(3-) + AMP + Leu-tRNA(Leu) <-> L-leucine zwitterion + ATP + tRNA(Leu) in the intracellular. L-Leucine:tRNA(Leu) ligase (AMP-forming) (EC 6.1.1.4), encoded by BSUIS_B1284 or MetaCyc_GJIC_3287_MONOMER.
- H(+) + diphosphate(3-) + AMP + L-threonyl-tRNA(Thr) <-> L-threonine zwitterion + ATP + tRNA(Thr) in the intracellular. L-Threonine:tRNA(Thr) ligase (AMP-forming) (EC 6.1.1.3), encoded by BSUIS_A1115 or MetaCyc_GJIC_1106_MONOMER.
- H(+) + diphosphate(3-) + AMP + L-tryptophyl-tRNA(Trp) <-> ATP + tRNA(Trp) + L-tryptophan zwitterion in the intracellular. L-Tryptophan -tRNA(Trp) ligase (AMP-forming) (EC 6.1.1.2), encoded by BSUIS_A0143 or MetaCyc_GJIC_142_MONOMER.
- H(+) + diphosphate(3-) + AMP + L-tyrosyl-tRNA(Tyr) <-> ATP + L-tyrosine zwitterion + tRNA(Tyr) in the intracellular. L-Tyrosine:tRNA(Tyr) ligase (AMP-forming) (EC 6.1.1.1), encoded by BSUIS_A0966 or MetaCyc_GJIC_957_MONOMER.
- H(+) + diphosphate(3-) + AMP + L-prolyl-tRNA(Pro) <-> L-proline + ATP + tRNA(Pro) in the intracellular. L-proline:tRNA(Pro) ligase (AMP-forming) (EC 6.1.1.15), encoded by BSUIS_A0861 or MetaCyc_GJIC_853_MONOMER.

Genes: BSUIS_B1029, BSUIS_A1059, BSUIS_A1195, MetaCyc_GJIC_1050_MONOMER, MetaCyc_GJIC_1186_MONOMER, BSUIS_B0205, MetaCyc_GJIC_2217_MONOMER, BSUIS_B0190, MetaCyc_GJIC_2202_MONOMER, BSUIS_A1962, BSUIS_A1963, MetaCyc_GJIC_1952_MONOMER, MetaCyc_GJIC_1953_MONOMER, BSUIS_A0915, MetaCyc_GJIC_907_MONOMER, BSUIS_A0705, MetaCyc_GJIC_698_MONOMER, BSUIS_A0429, BSUIS_A0430, MetaCyc_GJIC_426_MONOMER, MetaCyc_GJIC_427_MONOMER, BSUIS_A0786, MetaCyc_GJIC_778_MONOMER, BSUIS_A0923, MetaCyc_GJIC_915_MONOMER, BSUIS_A1039, MetaCyc_GJIC_1030_MONOMER, BSUIS_A0987, MetaCyc_GJIC_978_MONOMER, BSUIS_A1249, MetaCyc_GJIC_1089_MONOMER, MetaCyc_GJIC_1240_MONOMER, BSUIS_B0782, MetaCyc_GJIC_2785_MONOMER, BSUIS_B1284, MetaCyc_GJIC_3287_MONOMER, BSUIS_A1115, MetaCyc_GJIC_1106_MONOMER, BSUIS_A0143, MetaCyc_GJIC_142_MONOMER, BSUIS_A0966, MetaCyc_GJIC_957_MONOMER, BSUIS_A0861, MetaCyc_GJIC_853_MONOMER, BSUIS_A0603, BSUIS_A0939, BSUIS_B0591, BSUIS_B0592, MetaCyc_GJIC_2600_MONOMER, MetaCyc_GJIC_2601_MONOMER, MetaCyc_GJIC_931_MONOMER

Subsystem: Aminoacyl-tRNA biosynthesis